Eggerthella_lenta_DSM15644 (turnbaughlab/2022_Elenta_metabolicReconstructions): genome-scale metabolic model of Eggerthella lenta
File Eggerthella_lenta_DSM15644.mat in the GitHub repository turnbaughlab/2022_Elenta_metabolicReconstructions.
Eggerthella_lenta_DSM_15644.mat

The model has 1199 reactions, 1191 metabolites and 1380 genes. Metabolites by compartment: cytosol 1069, extracellular space 122.

Subsystems (reactions, genes):
- Glycerophospholipid metabolism: 149, 50
- Fatty acid synthesis: 112, 28
- Transport, extracellular: 102, 135
- Exchange/demand reaction: 102, 207
- Cell wall biosynthesis: 51, 60
- Nucleotide interconversion: 49, 46
- Reactions with no subsystem: 36, 114
- Valine, leucine, and isoleucine metabolism: 25, 30
- Exchange: 25, 0
- Glycolysis/gluconeogenesis: 23, 42
- Folate metabolism: 21, 22
- Arginine and proline metabolism: 21, 52
- Xenobiotics metabolism: 19, 16
- Peptide metabolism: 18, 8
- Pyruvate metabolism: 17, 40
- Terpenoid backbone biosynthesis: 17, 22
- Histidine metabolism: 16, 32
- Citric acid cycle: 15, 100
- Ubiquinone and other terpenoid-quinone biosynthesis: 14, 10
- Aminosugar metabolism: 14, 36
- Methionine and cysteine metabolism: 14, 28
- Glycine, serine, alanine, and threonine metabolism: 14, 38
- Phenylalanine metabolism: 13, 27
- NAD metabolism: 13, 20
- Purine catabolism: 12, 24
- Pentose phosphate pathway: 12, 24
- Vitamin B12 metabolism: 11, 6
- Purine synthesis: 11, 20
- Flavonoid, isoflavonoid, and polyphenol metabolism: 11, 10
- CoA synthesis: 10, 18
- Pyrimidine catabolism: 10, 10
- Propanoate metabolism: 9, 24
- Tryptophan metabolism: 9, 8
- Pyrimidine synthesis: 9, 42
- Glutamate metabolism: 9, 17
- Thiamine metabolism: 8, 24
- Miscellaneous: 8, 10
- Glyoxylate and dicarboxylate metabolism: 7, 56
- Tyrosine metabolism: 7, 14
- Vitamin B6 metabolism: 7, 14
- Urea cycle: 7, 18
- Alanine and aspartate metabolism: 7, 15
- Fructose and mannose metabolism: 7, 14
- Lysine metabolism: 6, 11
- Glutathione metabolism: 6, 10
- Wood-Ljungdahl Pathway: 6, 0
- Heme synthesis: 6, 16
- Galactose metabolism: 6, 10
- Pentose and glucuronate interconversions: 5, 30
- beta-Alanine metabolism: 5, 8
- Fatty acid oxidation: 5, 12
- Cholesterol metabolism: 5, 6
- Vitamin B2 metabolism: 5, 10
- Unassigned: 5, 8
- Phenylpropanoid biosynthesis: 4, 2
- Nucleotide sugar metabolism: 3, 10
- Others: 3, 10
- Nucleotide salvage pathway: 3, 6
- Nitrogen metabolism: 3, 16
- Vitamin A metabolism: 3, 4
- Sulfur metabolism: 3, 10
- Starch and sucrose metabolism: 3, 4
- Zeatin biosynthesis: 2, 2
- Aminobenzoate degradation: 2, 4
- Tetrahydrobiopterin metabolism: 2, 6
- Sphingolipid metabolism: 2, 2
- Atrazine degradation: 2, 6
- tRNA Charging: 2, 4
- Inositol phosphate metabolism: 2, 10
- Histone phosphorylation: 2, 4
- Limonene and pinene degradation: 2, 2
- ROS detoxification: 2, 4
- Carbon fixation pathways in prokaryotes: 1, 6
- Plant polysaccharide degradation: 1, 2
- Butanoate metabolism: 1, 4
- Phosphonate and phosphinate metabolism: 1, 2
- Biotin metabolism: 1, 8
- Benzoate degradation: 1, 4
- Drug metabolism: 1, 1
- Squalene and cholesterol synthesis: 1, 2
- N-glycan degradation: 1, 2
- Ascorbate and aldarate metabolism: 1, 2
- Geraniol degradation: 1, 2
- Glycosphingolipid metabolism: 1, 2
- Arachidonic acid metabolism: 1, 2
- Naphthalene degradation: 1, 2
- beta-alanine metabolism: 1, 2
- Cyanoamino acid metabolism: 1, 2
- Aminophosphonate metabolism: 1, 2
- Oxidative phosphorylation: 1, 2
- Carbon fixation in photosynthetic organisms: 1, 2
- Isoquinoline alkaloid biosynthesis: 1, 2
- Selenoamino acid metabolism: 1, 4
- Taurine and hypotaurine metabolism: 1, 2
- Bile acid synthesis: 1, 2